Glycerolipid metabolism in Streptomyces cattleya (strain ATCC 35852 / DSM 46488 / JCM 4925 / NBRC 14057 / NRRL 8057)
Subsystem of Path2Models BMID000000142284, a genome-scale metabolic model of Streptomyces cattleya (strain ATCC 35852 / DSM 46488 / JCM 4925 / NBRC 14057 / NRRL 8057). It holds 11 reactions and 25 genes.
The model assigns no subsystems; reactions are grouped by the KEGG pathway of their KEGG reaction, so a group may be only a fragment of its pathway. Arrows are two-way because the pipeline did not curate directions.

1. ATP:(R)-glycerate 3-phosphotransferase (MNXR2756_i), EC 2.7.1.31
   H(+) + 3-phospho-D-glycerate + ADP <-> D-glycerate + ATP  (intracellular)
   Genes: SCATT_48470 or MetaCyc_GJCM_4891_MONOMER
   KEGG R01514

2. acyl-CoA:1-acyl-sn-glycerol-3-phosphate 2-O-acyltransferase (MNXR7806_i), EC 2.3.1.51
   a 1,2-diacylglycerol-3-phosphate + CoA <-> 1-acyl-sn-glycerol 3-phosphate + acyl-CoA  (intracellular)
   Genes: SCATT_03450 or SCATT_09600 or SCATT_12490 or SCATT_52540 or MetaCyc_GJCM_333_MONOMER or MetaCyc_GJCM_820_MONOMER or MetaCyc_GJCM_958_MONOMER or MetaCyc_GJCM_1245_MONOMER or MetaCyc_GJCM_4433_MONOMER
   KEGG R02241

3. acyl-CoA:sn-glycerol-3-phosphate 1-O-acyltransferase (MNXR6027_i), EC 2.3.1.15
   CoA + 1-acyl-sn-glycerol 3-phosphate <-> acyl-CoA + sn-glycerol 3-phosphate(2-)  (intracellular)
   KEGG R00851

4. acyl-CoA:1,2-diacyl-sn-glycerol O-acyltransferase (MNXR5828_i), EC 2.3.1.20
   CoA + a triacylglycerol <-> acyl-CoA + 1,2-diacyl-sn-glycerol  (intracellular)
   Genes: MetaCyc_GJCM_7078_MONOMER
   KEGG R02251

5. triacylglycerol acylhydrolase (MNXR32817_i), EC 3.1.1.3, 3.1.1.34, 3.1.1.79
   H2O + a triacylglycerol <-> H(+) + 1,2-diacyl-sn-glycerol + fatty acid anion  (intracellular)
   Genes: MetaCyc_GJCM_62_MONOMER
   KEGG R01369, R02250

6. 1-acylglycerol acylhydrolase (MNXR26352_i), EC 3.1.1.23, 3.1.1.79
   H2O + a monoacylglycerol <-> H(+) + fatty acid anion + alditol  (intracellular)
   KEGG R01351, R07293

7. ATP:glycerol 3-phosphotransferase (MNXR2771_i), EC 2.7.1.30
   H(+) + sn-glycerol 3-phosphate(2-) + ADP <-> ATP + alditol  (intracellular)
   Genes: SCATT_01090 or SCATT_51450 or MetaCyc_GJCM_102_MONOMER or MetaCyc_GJCM_5193_MONOMER
   KEGG R00847

8. sn-glycerol-3-phosphate phosphohydrolase (MNXR2452_i), EC 3.1.3.21
   H2O + sn-glycerol 3-phosphate(2-) <-> alditol + phosphate  (intracellular)
   Genes: SCATT_01090 or SCATT_51450
   KEGG R00841

9. glycerol:NAD+ 2-oxidoreductase (MNXR2755_i), EC 1.1.1.1, 1.1.1.14, 1.1.1.287, 1.1.1.6, 1.1.99.22
   H(+) + NADH(2-) + glycerone <-> NAD(+) + alditol  (intracellular)
   KEGG R01034

10. ATP:glycerone phosphotransferase (MNXR1537_i), EC 2.7.1.29
   H(+) + ADP + glycerone phosphate <-> ATP + glycerone  (intracellular)
   Genes: SCATT_07720 or SCATT_07730 or SCATT_p07930 or SCATT_p07940 or MetaCyc_GJCM_6816_MONOMER or MetaCyc_GJCM_4441_MONOMER
   KEGG R01011

11. Digalactosyl-diacylglycerol galactohydrolase (MNXR36039_i), EC 3.2.1.22
   3-[alpha-D-galactosyl-(1->6)-beta-D-galactosyl]-1,2-diacyl-sn-glycerol + H2O <-> D-galactopyranose + 1,2-diacyl-3-beta-D-galactosyl-sn-glycerol  (intracellular)
   Genes: SCATT_56350 or SCATT_p12960
   KEGG R04470

Genes: SCATT_48470, MetaCyc_GJCM_4891_MONOMER, SCATT_03450, SCATT_09600, SCATT_12490, SCATT_52540, MetaCyc_GJCM_333_MONOMER, MetaCyc_GJCM_820_MONOMER, MetaCyc_GJCM_958_MONOMER, MetaCyc_GJCM_1245_MONOMER, MetaCyc_GJCM_4433_MONOMER, SCATT_07720, SCATT_07730, SCATT_p07930, SCATT_p07940, MetaCyc_GJCM_6816_MONOMER, MetaCyc_GJCM_4441_MONOMER, SCATT_01090, SCATT_51450, MetaCyc_GJCM_102_MONOMER, MetaCyc_GJCM_5193_MONOMER, SCATT_56350, SCATT_p12960, MetaCyc_GJCM_62_MONOMER, MetaCyc_GJCM_7078_MONOMER